One subsystem of gapseq_com (YunliEricHsieh/IMIC), a genome-scale metabolic model of an organism or community that the file does not name: 9 reactions and 17 genes.
The model file names no subsystems; reactions are grouped by the subsystem or pathway that their identifiers have in BiGG, VMH, KEGG or MetaCyc, so a group may be only a fragment of its pathway.

1. quinone reductase
   H+-c0 + NADH-c0 + Menaquinone 7-c0 => NAD-c0 + mql7-c0  (c 8)
   Genes: HLX50_09770 or HLX50_23190

2. fumarate reductase
   Menaquinol 8-c0 + Fumarate-c0 => Succinate-c0 + Menaquinone 8-c0  (c 8)
   Genes: HLX50_21105 or HLX50_22315

3. fumarate reductase complex (i.e. FRD, involved in anaerobic respiration, repressed in aerobic respiration)
   Ubiquinone-8-c0 + Succinate-c0 => Ubiquinol-8-c0 + Fumarate-c0  (c 8)
   Genes: HLX50_19445

4. fumarate reductase
   2-Demethylmenaquinol 8-c0 + Fumarate-c0 => 2-Demethylmenaquinone 8-c0 + Succinate-c0  (c 8)
   Genes: HLX50_21105 or HLX50_22315

5. quinone reductase
   H+-c0 + NADH-c0 + 2-Demethylmenaquinone 8-c0 => 2-Demethylmenaquinol 8-c0 + NAD-c0  (c 8)
   Genes: HLX50_08820

6. Succinic dehydrogenase
   Succinate-c0 + Ubiquinone-6-c0 => Ubiquinol-6-c0 + Fumarate-c0  (c 8)
   Genes: HLX50_05355 or HLX50_09775 or HLX50_10420 or HLX50_18945 or HLX50_19225

7. succinate dehydrogenase (menaquinol 7:0 proton)
   Fumarate-c0 [c 8] + mql7-e0 [extracellular space] => Succinate-c0 [c 8] + Menaquinone 7-e0 [extracellular space]
   Genes: HLX50_02025

8. succinate dehydrogenase (menaquinol 7:0 proton)
   Succinate-c0 [c 8] + Menaquinone 7-e0 [extracellular space] => Fumarate-c0 [c 8] + mql7-e0 [extracellular space]
   Genes: HLX50_09540 or HLX50_09810

9. succinate dehydrogenase (methylmenaquinol 7: 0proton)
   Fumarate-c0 [c 8] + methymenaquinol 7-e0 [extracellular space] => Succinate-c0 [c 8] + methylmenaquinone 7-e0 [extracellular space]
   Genes: HLX50_02140 or HLX50_04245 or HLX50_08315

Subsystem: aerobic respiration III (alternative oxidase pathway)